One subsystem of AGORA2 Staphylococcus aureus M0351, a genome-scale metabolic model of Staphylococcus aureus M0351, version 2.01: 5 reactions and 6 genes.

1. acetolactate decarboxylase, EC 4.1.1.5
   (S)-2-Acetolactate + H+ → (R)-Acetoin + CO2  (cytosol)
   Genes: UGW_RS16885 or UGW_RS14970

2. acetoin dehydrogenase complex, EC 2.3.1.190
   (R)-Acetoin + CoA + NAD+ ⇌ Acetaldehyde + Acetyl-CoA + H+ + NADH  (cytosol)

3. R R butanediol dehydrogenase, EC 1.1.1.4
   R R 2 3 Butanediol + NAD+ ⇌ (R)-Acetoin + H+ + NADH  (cytosol)
   Genes: UGW_RS17730 or UGW_RS04600

4. acyl-CoA dehydrogenase (butanoyl-CoA), EC 1.3.8.1
   crotonoyl-CoA(4-) + H+ + NADH ⇌ Butanoyl-CoA + NAD+  (cytosol)
   Genes: UGW_RS15340 or UGW_RS04840

5. acyl-CoA dehydrogenase (hexanoyl-CoA), EC 1.3.8.1
   H+ + trans-Hex-2-enoyl-CoA + NADH ⇌ Hexanoyl-CoA (n-C6:0CoA) + NAD+  (cytosol)
   Genes: UGW_RS04840 or UGW_RS15340

Subsystem: Butanoate metabolism